KBase model GCF_000307165.1: Transport, Inner Membrane
Organism: Amphibacillus xylanus NBRC 15112
29 reactions and 37 genes.
The model file names no subsystems; reactions are grouped by the subsystem or pathway that their identifiers have in BiGG, VMH, KEGG or MetaCyc, so a group may be only a fragment of its pathway.

reaction | equation | compartment | EC | gene rule | PMID
D-galactose transport via ABC system | H2O [cytosol] + ATP [cytosol] + Galactose [extracellular space] -> ADP [cytosol] + Phosphate [cytosol] + H+ [cytosol] + Galactose [cytosol] | several | - | AXY_RS02210 | -
D-xylose transport via ABC system | H2O [cytosol] + ATP [cytosol] + Xylose [extracellular space] -> ADP [cytosol] + Phosphate [cytosol] + H+ [cytosol] + Xylose [cytosol] | several | - | AXY_RS02240 | -
D-glucosamine transport via PEP:Pyr PTS | Phosphoenolpyruvate [cytosol] + GLUM [extracellular space] <-> Pyruvate [cytosol] + D-Glucosamine phosphate [cytosol] | several | - | AXY_RS09285 | -
D-fructose transport via PEP:Pyr PTS | Phosphoenolpyruvate [cytosol] + D-Fructose [extracellular space] <-> Pyruvate [cytosol] + D-fructose-1-phosphate [cytosol] | several | - | AXY_RS09285 and AXY_RS02195 | -
mannitol transport via PEP:Pyr PTS | Phosphoenolpyruvate [cytosol] + D-Mannitol [extracellular space] <-> Pyruvate [cytosol] + D-mannitol-1-phosphate [cytosol] | several | - | AXY_RS09285 | -
maltose transport via PEP:Pyr PTS | Phosphoenolpyruvate [cytosol] + Maltose [extracellular space] <-> Pyruvate [cytosol] + maltose-6-phosphate [cytosol] | several | - | AXY_RS09285 | -
sucrose transport via PEP:Pyr PTS | Phosphoenolpyruvate [cytosol] + Sucrose [extracellular space] <-> Pyruvate [cytosol] + 6-Phosphosucrose [cytosol] | several | - | AXY_RS09285 and AXY_RS09235 | -
Galactitol transport via PEP:Pyr PTS | Phosphoenolpyruvate [cytosol] + Dulcose [extracellular space] <-> Pyruvate [cytosol] + Galactitol 1-phosphate [cytosol] | several | - | AXY_RS09285 | -
N-Acetyl-D-glucosamine transport via PEP:Pyr PTS | Phosphoenolpyruvate [cytosol] + N-Acetyl-D-glucosamine [extracellular space] <-> Pyruvate [cytosol] + N-Acetyl-D-glucosamine 6-phosphate [cytosol] | several | - | AXY_RS09285 | -
arbutin transport via PEP:Pyr PTS | Phosphoenolpyruvate [cytosol] + Ursin [extracellular space] <-> Pyruvate [cytosol] + Arbutin-6P [cytosol] | several | - | AXY_RS09285 and AXY_RS08790 and AXY_RS02865 | -
D-sorbitol transport via PEP:Pyr PTS | Phosphoenolpyruvate [cytosol] + Sorbitol [extracellular space] <-> Pyruvate [cytosol] + Sorbitol 6-phosphate [cytosol] | several | - | AXY_RS09285 | -
D-mannose transport via PEP:Pyr PTS | Phosphoenolpyruvate [cytosol] + D-Mannose [extracellular space] <-> Pyruvate [cytosol] + D-mannose-6-phosphate [cytosol] | several | - | AXY_RS09285 | -
D-glucose transport via PEP:Pyr PTS | D-Glucose [extracellular space] + Phosphoenolpyruvate [cytosol] <-> Pyruvate [cytosol] + D-glucose-6-phosphate [cytosol] | several | - | AXY_RS03740 or (AXY_RS09285 and AXY_RS03740) | -
trehalose transport via PEP:Pyr PTS | Phosphoenolpyruvate [cytosol] + TRHL [extracellular space] <-> Pyruvate [cytosol] + Trehalose 6-phosphate [cytosol] | several | - | AXY_RS11090 and AXY_RS09285 | -
arginine/ornithine antiporter | L-Arginine [extracellular space] + Ornithine [cytosol] <-> L-Arginine [cytosol] + Ornithine [extracellular space] | several | - | AXY_RS04395 | -
nonpolar-amino-acid-transporting ATPase | H2O [cytosol] + ATP [cytosol] + L-Methionine [extracellular space] -> ADP [cytosol] + Phosphate [cytosol] + L-Methionine [cytosol] + H+ [cytosol] | several | 3.6.3.22 | AXY_RS04220 and AXY_RS04225 and AXY_RS11570 and AXY_RS11565 | -
spermidine transport via ABC system | H2O [cytosol] + ATP [cytosol] + Spermidine [extracellular space] -> ADP [cytosol] + Phosphate [cytosol] + H+ [cytosol] + Spermidine [cytosol] | several | 3.6.3.31 | AXY_RS11690 and AXY_RS11705 and AXY_RS11700 and AXY_RS11695 | -
D-methionine transport via ABC system | H2O [cytosol] + ATP [cytosol] + D-Methionine [extracellular space] -> ADP [cytosol] + Phosphate [cytosol] + H+ [cytosol] + D-Methionine [cytosol] | several | 7.4.2.j | AXY_RS11565 and AXY_RS04220 and AXY_RS04225 and AXY_RS11570 | -
putrescine transport via ABC system | H2O [cytosol] + ATP [cytosol] + Putrescine [extracellular space] -> ADP [cytosol] + Phosphate [cytosol] + H+ [cytosol] + Putrescine [cytosol] | several | 3.6.3.31 | AXY_RS11690 and AXY_RS11705 and AXY_RS11700 and AXY_RS11695 | -
L-arabinose transport via ABC system | H2O [cytosol] + ATP [cytosol] + L-Arabinose [extracellular space] -> ADP [cytosol] + Phosphate [cytosol] + H+ [cytosol] + L-Arabinose [cytosol] | several | - | (AXY_RS11320 and AXY_RS02075 and AXY_RS02070 and AXY_RS02080) or AXY_RS09375 or AXY_RS02215 or AXY_RS02220 | -
ATP phosphohydrolase (disaccharide-importing) | H2O [cytosol] + ATP [cytosol] + Amylotriose [extracellular space] -> ADP [cytosol] + Phosphate [cytosol] + H+ [cytosol] + Amylotriose [cytosol] | several | 3.6.3.18 | AXY_RS08855 and AXY_RS08865 and AXY_RS08860 | -
Maltose-ABC transport | H2O [cytosol] + ATP [cytosol] + Maltose [extracellular space] -> ADP [cytosol] + Phosphate [cytosol] + H+ [cytosol] + Maltose [cytosol] | several | 3.6.3.18, 3.6.3.19, 3.A.1.1.- | (AXY_RS11320 and AXY_RS02075 and AXY_RS02070 and AXY_RS02080) or AXY_RS09375 or (AXY_RS08855 and AXY_RS08865 and AXY_RS08860) | -
Glycine betaine transport via ABC system | H2O [cytosol] + ATP [cytosol] + BET [extracellular space] -> ADP [cytosol] + Phosphate [cytosol] + H+ [cytosol] + BET [cytosol] | several | 3.A.1.12.- | (AXY_RS03715 and AXY_RS03720 and AXY_RS03725) or AXY_RS03715 | -
monosaccharide-transporting ATPase | H2O [cytosol] + ATP [cytosol] + D-Ribose [extracellular space] -> ADP [cytosol] + Phosphate [cytosol] + H+ [cytosol] + D-Ribose [cytosol] | several | 3.6.3.17 | AXY_RS09880 and AXY_RS09885 and AXY_RS09890 and AXY_RS09895 and AXY_RS03540 | -
Crotono-betaine ABC transport | H2O [cytosol] + ATP [cytosol] + crotonobetaine [extracellular space] -> ADP [cytosol] + Phosphate [cytosol] + H+ [cytosol] + crotonobetaine [cytosol] | several | - | AXY_RS03715 and AXY_RS03720 and AXY_RS03725 | -
maltohexaose transport via ABC system | H2O [cytosol] + ATP [cytosol] + Maltohexaose [extracellular space] -> ADP [cytosol] + Phosphate [cytosol] + H+ [cytosol] + Maltohexaose [cytosol] | several | - | AXY_RS08860 or AXY_RS08855 or AXY_RS08865 | -
ATP phosphohydrolase (polar-amino-acid-importing) | H2O [cytosol] + ATP [cytosol] + L-Glutamine [extracellular space] -> ADP [cytosol] + Phosphate [cytosol] + L-Glutamine [cytosol] + H+ [cytosol] | several | 3.6.3.21, 7.4.2.1 | AXY_RS08500 | -
D-Glucose-ABC transport | H2O [cytosol] + ATP [cytosol] + D-Glucose [extracellular space] -> ADP [cytosol] + Phosphate [cytosol] + D-Glucose [cytosol] + H+ [cytosol] | several | 7.5.2.- | (AXY_RS02075 and AXY_RS11320 and AXY_RS02080 and AXY_RS02070) or AXY_RS09375 | -
manganese transport in via proton symport | Mn2+ [extracellular space] + H+ [extracellular space] -> Mn2+ [cytosol] + H+ [cytosol] | several | 2.A.55.-.- | - | -